Fatty acid oxidation in Bacteroides sp 2 1 22
Subsystem of AGORA2 Bacteroides sp 2 1 22, a genome-scale metabolic model of Bacteroides sp 2 1 22, version 2.01. It holds 3 reactions and 7 genes.

1. Acetyl Coenzyme A Carboxylase (ACCOAC), EC 6.4.1.2
   Acetyl-CoA + ATP + Bicarbonate → ADP + H+ + Malonyl-CoA + phosphate  (cytosol)
   Genes: 469588.3.peg.1781 or 469588.3.peg.3905 or 469588.3.peg.612

2. Malonyl Coenzyme A-Acp Transacylase (MCOATA), EC 2.3.1.85
   acyl carrier protein + Malonyl-CoA ⇌ CoA + Malonyl-[acyl-carrier protein]  (cytosol)
   Genes: 469588.3.peg.2078

3. Acetyl Coenzyme A Acp Transacylase (ACOATA), EC 2.3.1.38
   acyl carrier protein + Acetyl-CoA ⇌ Acetyl-ACP + CoA  (cytosol)
   Genes: (469588.3.peg.268 and 469588.3.peg.3010) or (469588.3.peg.268 and 469588.3.peg.3041)